142.3 (emmamglass/PATHGENN): Transport
Organism: Borrelia turicatae
43 reactions.
The model file names no subsystems; reactions are grouped by the subsystem or pathway that their identifiers have in BiGG, VMH, KEGG or MetaCyc, so a group may be only a fragment of its pathway.

1. tryptophan uptake (rxn05222_c)
   L-Tryptophan [extracellular] <-> L-Tryptophan [cytosol]

2. deoxyadenosine transport via diffusion (extracellular to periplasm) (rxn08293_c)
   Deoxyadenosine [extracellular] <-> Deoxyadenosine [cytosol]

3. D-gluconate transport via diffusion (extracellular to periplasm) (rxn08610_c)
   GLCN [extracellular] <-> GLCN [cytosol]

4. gluconate permease (rxn12363_c)
   PQQH2 [extracellular] + GLCN [extracellular] <-> Pyrroloquinoline-quinone [cytosol] + 2 H+ [cytosol] + GLCN [cytosol]

5. Oxaloacetate Decarboxylase (na pump) (rxn30509_c)
   Oxaloacetate [extracellular] + H+ [extracellular] + 2 Na+ [extracellular] <-> 2 Na+ [cytosol] + CO2 [cytosol] + Pyruvate [cytosol]

6. Vitamin B6 Transport (Plasma Membrane) (rxn13097_c)
   Pyridoxol [extracellular] <-> Pyridoxol [cytosol]

7. L-tyrosine transport via diffusion (extracellular to periplasm) (rxn09339_c)
   L-Tyrosine [extracellular] <-> L-Tyrosine [cytosol]

8. deoxycytidine transport via diffusion (extracellular to periplasm) (rxn08317_c)
   Deoxycytidine [extracellular] <-> Deoxycytidine [cytosol]

9. magnesium transport in/out via permease (no H+) (rxn05616_c), EC 1.A.35.-.-
   Mg [extracellular] <-> Mg [cytosol]

10. TRANS-RXN-227.cm (rxn29082_c)
   Citrulline [extracellular] <-> Citrulline [cytosol]

11. D-fructose transport via diffusion (extracellular to periplasm) (rxn08537_c)
   D-Fructose [extracellular] <-> D-Fructose [cytosol]

12. Asparagine/Na+ symporter (rxn34491_c)
   L-Asparagine [extracellular] + Na+ [extracellular] <-> L-Asparagine [cytosol] + Na+ [cytosol]

13. sulfate transport in via proton symport (rxn05651_c), EC 2.A.53.-.-
   Sulfate [extracellular] + H+ [extracellular] <-> Sulfate [cytosol] + H+ [cytosol]

14. Chloride/Proton Antiport (rxn08233_c)
   2 Cl- [extracellular] + H+ [extracellular] <-> 2 Cl- [cytosol] + H+ [cytosol]

15. Cotransport of L-leucine and H+ (rxn46214_c)
   2 H+ [extracellular] + 2 L-Leucine [extracellular] <-> 2 L-Leucine [cytosol] + 2 H+ [cytosol]

16. Pantothenate sodium symporter (periplasm) (rxn09165_c)
   PAN [extracellular] + Na+ [extracellular] <-> PAN [cytosol] + Na+ [cytosol]

17. Cotransport of L-histidine and H+ (rxn44825_c)
   2 H+ [extracellular] + 2 L-Histidine [extracellular] <-> 2 L-Histidine [cytosol] + 2 H+ [cytosol]

18. Cotransport of L-phenylalanine and H+ (rxn40745_c)
   2 L-Phenylalanine [extracellular] + 2 H+ [extracellular] <-> 2 L-Phenylalanine [cytosol] + 2 H+ [cytosol]

19. Riboflavin permease (rxn05224_c)
   Riboflavin [extracellular] <-> Riboflavin [cytosol]

20. calcium / sodium antiporter (1:1) (rxn08188_c)
   Ca2+ [extracellular] + Na+ [extracellular] <-> Ca2+ [cytosol] + Na+ [cytosol]

21. nitrate transport in via proton symport (rxn05627_c)
   Nitrate [extracellular] + H+ [extracellular] <-> Nitrate [cytosol] + H+ [cytosol]

22. cobalt (Co+2) transport via diffusion (extracellular to periplasm) (rxn08241_c)
   Co2+ [extracellular] <-> Co2+ [cytosol]

23. Cotransport of L-methionine and H+ (rxn47471_c)
   2 L-Methionine [extracellular] + 2 H+ [extracellular] <-> 2 L-Methionine [cytosol] + 2 H+ [cytosol]

24. L-threonine  via sodium symport (periplasm) (rxn09306_c)
   L-Threonine [extracellular] + Na+ [extracellular] <-> L-Threonine [cytosol] + Na+ [cytosol]

25. Thiamine transport via diffusion (extracellular to periplasm) (rxn09300_c)
   Thiamin [extracellular] <-> Thiamin [cytosol]

26. Cotransport of L-cysteine and H+ (rxn47074_c)
   2 L-Cysteine [extracellular] + 2 H+ [extracellular] <-> 2 H+ [cytosol] + 2 L-Cysteine [cytosol]

27. L-Valine Transport In Via Sodium Symport (rxn05242_c)
   L-Valine [extracellular] + Na+ [extracellular] <-> L-Valine [cytosol] + Na+ [cytosol]

28. Methanesulfonic acid transport via proton symport (rxn12592_c)
   H+ [extracellular] + methanesulfonate [extracellular] <-> H+ [cytosol] + methanesulfonate [cytosol]

29. Folate Transport (Plasma Membrane) (rxn29888_c)
   Folate [extracellular] <-> Folate [cytosol]

30. Nicotinamide Transport (rxn10867_c)
   Nicotinamide [extracellular] <-> Nicotinamide [cytosol]

31. Phosphate Transport In/Out Via Three Na+ Symporter (rxn05313_c), EC 2.A.58.-.-
   Phosphate [extracellular] + 3 Na+ [extracellular] <-> Phosphate [cytosol] + 3 Na+ [cytosol]

32. Light_rxn_2 (rxn31585_c)
   3 ADP [cytosol] + 3 Phosphate [extracellular] + 14 H+ [extracellular] <-> 3 H2O [cytosol] + 3 ATP [cytosol] + 11 H+ [cytosol]

33. Light_rxn_1 (rxn31584_c)
   2 NADPH [cytosol] + O2 [cytosol] + 14 H+ [cytosol] -> 2 H2O [extracellular] + 2 NADP [cytosol] + 12 H+ [extracellular]

34. TRANS-RXN0-240.cp (rxn29122_c)
   BIOT [extracellular] <-> BIOT [cytosol]

35. Cotransport of L-alanine and H+ (rxn47859_c)
   2 L-Alanine [extracellular] + 2 H+ [extracellular] <-> 2 L-Alanine [cytosol] + 2 H+ [cytosol]

36. manganese transport in via permease (no H+) (rxn08947_c)
   Mn2+ [extracellular] <-> Mn2+ [cytosol]

37. - (rxn32502_c)
   L-Glutamate [extracellular] + L-Proline [extracellular] <-> L-Glutamate [cytosol] + L-Proline [cytosol]

38. aspartate-glutamate peroxisomal shuttle (rxn09865_c)
   L-Glutamate [extracellular] + L-Aspartate [extracellular] <-> L-Glutamate [cytosol] + L-Aspartate [cytosol]

39. Cotransport of L-glycine and H+ (rxn42058_c)
   2 Glycine [extracellular] + 2 H+ [extracellular] <-> 2 Glycine [cytosol] + 2 H+ [cytosol]

40. sodium independent glutamine/arginine exchange (rxn27379_c)
   L-Arginine [extracellular] + L-Glutamine [extracellular] <-> L-Arginine [cytosol] + L-Glutamine [cytosol]

41. L-Isoleucine Transport In Via Sodium Symport (rxn05241_c)
   L-Isoleucine [extracellular] + Na+ [extracellular] <-> L-Isoleucine [cytosol] + Na+ [cytosol]

42. Atp Phosphohydrolase (Polar-Amino-Acid-Importing) (rxn05151_c), EC 3.6.3.21
   L-Lysine [extracellular] + H2O [extracellular] + ATP [cytosol] -> ADP [cytosol] + Phosphate [cytosol] + L-Lysine [cytosol] + H+ [cytosol]

43. Cotransport of L-serine and H+ (rxn42988_c)
   2 L-Serine [extracellular] + 2 H+ [extracellular] <-> 2 L-Serine [cytosol] + 2 H+ [cytosol]